Serinicoccus-marinus (paromita98/RECONSTRUCTION-OF-GENOME-SCALE-METABOLIC-MODEL), a genome-scale metabolic model of Serinicoccus marinus: subsystems with one or two reactions (part 2 of 4)

vancomycin resistance II
- L-Serine <=> D-Serine in the cytosol. serine racemase (EC 5.1.1.10, 5.1.1.18), encoded by NZ_CP043808_1_773268_772597.
- H2O + Ala-Ala => 2 D-Alanine in the cytosol. D-Ala-D-Ala dipeptidase (EC 3.4.13.22), no gene assigned.

PWY-8140
- L-Serine <=> D-Serine in the cytosol. serine racemase (EC 5.1.1.10, 5.1.1.18), encoded by NZ_CP043808_1_773268_772597.

betanidin degradation
- H2O2 + Methanol => 2 H2O + Formaldehyde in the cytosol. methanol:hydrogen-peroxide oxidoreductase (EC 1.11.1.6, 1.11.1.21), encoded by NZ_CP043808_1_1911311_1912537 or NZ_CP043808_1_2689744_2688962 or NZ_CP043808_1_3347200_3349179.

matairesinol biosynthesis
- H2O2 + Methanol => 2 H2O + Formaldehyde in the cytosol. methanol:hydrogen-peroxide oxidoreductase (EC 1.11.1.6, 1.11.1.21), encoded by NZ_CP043808_1_1911311_1912537 or NZ_CP043808_1_2689744_2688962 or NZ_CP043808_1_3347200_3349179.

sesamin biosynthesis
- H2O2 + Methanol => 2 H2O + Formaldehyde in the cytosol. methanol:hydrogen-peroxide oxidoreductase (EC 1.11.1.6, 1.11.1.21), encoded by NZ_CP043808_1_1911311_1912537 or NZ_CP043808_1_2689744_2688962 or NZ_CP043808_1_3347200_3349179.

justicidin B biosynthesis
- H2O2 + Methanol => 2 H2O + Formaldehyde in the cytosol. methanol:hydrogen-peroxide oxidoreductase (EC 1.11.1.6, 1.11.1.21), encoded by NZ_CP043808_1_1911311_1912537 or NZ_CP043808_1_2689744_2688962 or NZ_CP043808_1_3347200_3349179.

baicalein degradation (hydrogen peroxide detoxification)
- H2O2 + Methanol => 2 H2O + Formaldehyde in the cytosol. methanol:hydrogen-peroxide oxidoreductase (EC 1.11.1.6, 1.11.1.21), encoded by NZ_CP043808_1_1911311_1912537 or NZ_CP043808_1_2689744_2688962 or NZ_CP043808_1_3347200_3349179.

luteolin triglucuronide degradation
- H2O2 + Methanol => 2 H2O + Formaldehyde in the cytosol. methanol:hydrogen-peroxide oxidoreductase (EC 1.11.1.6, 1.11.1.21), encoded by NZ_CP043808_1_1911311_1912537 or NZ_CP043808_1_2689744_2688962 or NZ_CP043808_1_3347200_3349179.

xanthommatin biosynthesis
- H2O2 + Methanol => 2 H2O + Formaldehyde in the cytosol. methanol:hydrogen-peroxide oxidoreductase (EC 1.11.1.6, 1.11.1.21), encoded by NZ_CP043808_1_1911311_1912537 or NZ_CP043808_1_2689744_2688962 or NZ_CP043808_1_3347200_3349179.

formaldehyde oxidation IV (thiol-independent)
- H2O + NAD + Formaldehyde => 2 H+ + NADH + Formate in the cytosol. Formaldehyde:NAD+ oxidoreductase (EC 1.2.1.46), encoded by NZ_CP043808_1_1957227_1958360 or NZ_CP043808_1_3295231_3294035.

thiamine salvage III
- ATP + Thiamin => H+ + TPP + AMP in the cytosol. ATP:thiamine diphosphotransferase (EC 2.7.6.2), no gene assigned.
- TPP + ATP => ADP + Thiamin triphosphate in the cytosol. ATP:thiamine-diphosphate phosphotransferase (EC 2.7.6.2), no gene assigned.

thiamine triphosphate metabolism
- TPP + ATP => ADP + Thiamin triphosphate in the cytosol. ATP:thiamine-diphosphate phosphotransferase (EC 2.7.6.2), no gene assigned.

thiamine salvage I
- H+ + ATP + Thiamine phosphate => TPP + ADP in the cytosol. ATP:thiamin-phosphate phosphotransferase (EC 2.7.4.16), no gene assigned.

staphyloferrin A biosynthesis
- Ornithine <=> D-Ornithine in the cytosol. ornithine racemase (EC 5.1.1.10, 5.1.1.12), encoded by NZ_CP043808_1_773268_772597.

(S)-reticuline biosynthesis I
- 2-Oxoglutarate + L-Tryptophan <=> L-Glutamate + Indolepyruvate in the cytosol. L-Tryptophan:2-oxoglutarate aminotransferase (EC 2.6.1.1, 2.6.1.57, 2.6.1.27), encoded by NZ_CP043808_1_2527599_2528771.
- 2-Oxoglutarate + 5-Hydroxy-L-tryptophan <=> L-Glutamate + 5-Hydroxyindolepyruvate in the cytosol. 5-Hydroxy-L-tryptophan:2-oxoglutarate aminotransferase (EC 2.6.1.1, 2.6.1.57, 2.6.1.27), encoded by NZ_CP043808_1_2527599_2528771.

L-tyrosine degradation II
- 2-Oxoglutarate + L-Tryptophan <=> L-Glutamate + Indolepyruvate in the cytosol. L-Tryptophan:2-oxoglutarate aminotransferase (EC 2.6.1.1, 2.6.1.57, 2.6.1.27), encoded by NZ_CP043808_1_2527599_2528771.
- 2-Oxoglutarate + 5-Hydroxy-L-tryptophan <=> L-Glutamate + 5-Hydroxyindolepyruvate in the cytosol. 5-Hydroxy-L-tryptophan:2-oxoglutarate aminotransferase (EC 2.6.1.1, 2.6.1.57, 2.6.1.27), encoded by NZ_CP043808_1_2527599_2528771.

4-hydroxyphenylpyruvate biosynthesis
- 2-Oxoglutarate + L-Tryptophan <=> L-Glutamate + Indolepyruvate in the cytosol. L-Tryptophan:2-oxoglutarate aminotransferase (EC 2.6.1.1, 2.6.1.57, 2.6.1.27), encoded by NZ_CP043808_1_2527599_2528771.
- 2-Oxoglutarate + 5-Hydroxy-L-tryptophan <=> L-Glutamate + 5-Hydroxyindolepyruvate in the cytosol. 5-Hydroxy-L-tryptophan:2-oxoglutarate aminotransferase (EC 2.6.1.1, 2.6.1.57, 2.6.1.27), encoded by NZ_CP043808_1_2527599_2528771.

L-tyrosine degradation IV (to 4-methylphenol)
- 2-Oxoglutarate + L-Tryptophan <=> L-Glutamate + Indolepyruvate in the cytosol. L-Tryptophan:2-oxoglutarate aminotransferase (EC 2.6.1.1, 2.6.1.57, 2.6.1.27), encoded by NZ_CP043808_1_2527599_2528771.
- 2-Oxoglutarate + 5-Hydroxy-L-tryptophan <=> L-Glutamate + 5-Hydroxyindolepyruvate in the cytosol. 5-Hydroxy-L-tryptophan:2-oxoglutarate aminotransferase (EC 2.6.1.1, 2.6.1.57, 2.6.1.27), encoded by NZ_CP043808_1_2527599_2528771.

atromentin biosynthesis
- 2-Oxoglutarate + L-Tryptophan <=> L-Glutamate + Indolepyruvate in the cytosol. L-Tryptophan:2-oxoglutarate aminotransferase (EC 2.6.1.1, 2.6.1.57, 2.6.1.27), encoded by NZ_CP043808_1_2527599_2528771.
- 2-Oxoglutarate + 5-Hydroxy-L-tryptophan <=> L-Glutamate + 5-Hydroxyindolepyruvate in the cytosol. 5-Hydroxy-L-tryptophan:2-oxoglutarate aminotransferase (EC 2.6.1.1, 2.6.1.57, 2.6.1.27), encoded by NZ_CP043808_1_2527599_2528771.

L-tryptophan degradation IV (via indole-3-lactate)
- 2-Oxoglutarate + L-Tryptophan <=> L-Glutamate + Indolepyruvate in the cytosol. L-Tryptophan:2-oxoglutarate aminotransferase (EC 2.6.1.1, 2.6.1.57, 2.6.1.27), encoded by NZ_CP043808_1_2527599_2528771.
- 2-Oxoglutarate + 5-Hydroxy-L-tryptophan <=> L-Glutamate + 5-Hydroxyindolepyruvate in the cytosol. 5-Hydroxy-L-tryptophan:2-oxoglutarate aminotransferase (EC 2.6.1.1, 2.6.1.57, 2.6.1.27), encoded by NZ_CP043808_1_2527599_2528771.

L-tyrosine degradation I
- 2-Oxoglutarate + L-Tryptophan <=> L-Glutamate + Indolepyruvate in the cytosol. L-Tryptophan:2-oxoglutarate aminotransferase (EC 2.6.1.1, 2.6.1.57, 2.6.1.27), encoded by NZ_CP043808_1_2527599_2528771.
- 2-Oxoglutarate + 5-Hydroxy-L-tryptophan <=> L-Glutamate + 5-Hydroxyindolepyruvate in the cytosol. 5-Hydroxy-L-tryptophan:2-oxoglutarate aminotransferase (EC 2.6.1.1, 2.6.1.57, 2.6.1.27), encoded by NZ_CP043808_1_2527599_2528771.

phenylpropanoid biosynthesis, initial reactions
- L-Phenylalanine => NH3 + (E)-Cinnamate in the cytosol. L-phenylalanine ammonia-lyase (trans-cinnamate-forming) (EC 4.3.1.23, 4.3.1.25), encoded by NZ_CP043808_1_3081858_3080299.

ephedrine biosynthesis
- L-Phenylalanine => NH3 + (E)-Cinnamate in the cytosol. L-phenylalanine ammonia-lyase (trans-cinnamate-forming) (EC 4.3.1.23, 4.3.1.25), encoded by NZ_CP043808_1_3081858_3080299.

trans-cinnamoyl-CoA biosynthesis
- L-Phenylalanine => NH3 + (E)-Cinnamate in the cytosol. L-phenylalanine ammonia-lyase (trans-cinnamate-forming) (EC 4.3.1.23, 4.3.1.25), encoded by NZ_CP043808_1_3081858_3080299.

avenanthramide biosynthesis
- L-Phenylalanine => NH3 + (E)-Cinnamate in the cytosol. L-phenylalanine ammonia-lyase (trans-cinnamate-forming) (EC 4.3.1.23, 4.3.1.25), encoded by NZ_CP043808_1_3081858_3080299.
- ATP + CoA + Ferulate => PPi + H+ + AMP + Feruloyl-CoA in the cytosol. Ferulate:CoA ligase (AMP-forming) (EC 6.2.1.34), encoded by NZ_CP043808_1_105929_107392 or NZ_CP043808_1_2447642_2446161 or NZ_CP043808_1_2898761_2900296.

pyruvate fermentation to lactate
- NAD + L-Lactate <=> H+ + Pyruvate + NADH in the cytosol. (S)-Lactate:NAD+ oxidoreductase (EC 1.1.1.27), encoded by NZ_CP043808_1_962032_962919.
- NAD + 3-Mercaptolactate <=> H+ + NADH + Mercaptopyruvate in the cytosol. 3-Mercaptolactate:NAD+ oxidoreductase (EC 1.1.1.27), encoded by NZ_CP043808_1_962032_962919.

vancomycin resistance I
- NAD + D-Lactate <=> H+ + Pyruvate + NADH in the cytosol. (R)-Lactate:NAD+ oxidoreductase (EC 1.1.1.28), no gene assigned.
- H2O + Ala-Ala => 2 D-Alanine in the cytosol. D-Ala-D-Ala dipeptidase (EC 3.4.13.22), no gene assigned.

PWY-8274
- NAD + D-Lactate <=> H+ + Pyruvate + NADH in the cytosol. (R)-Lactate:NAD+ oxidoreductase (EC 1.1.1.28), no gene assigned.

coenzyme B biosynthesis
- NAD + Isocitrate => CO2 + NADH + 2-Oxoglutarate in the cytosol. Isocitrate:NAD+ oxidoreductase (decarboxylating) (EC 1.1.1.286, 1.1.1.41), no gene assigned.

L-lysine biosynthesis V
- NAD + Isocitrate => CO2 + NADH + 2-Oxoglutarate in the cytosol. Isocitrate:NAD+ oxidoreductase (decarboxylating) (EC 1.1.1.286, 1.1.1.41), no gene assigned.
- 2-Oxoglutarate + L-2-Aminoadipate <=> L-Glutamate + 2-Oxoadipate in the cytosol. L-2-Aminoadipate:2-oxoglutarate aminotransferase (EC 2.6.1.39), no gene assigned.

1,2-dichloroethane degradation
- H2O + NADP + Acetaldehyde => 2 H+ + NADPH + Acetate in the cytosol. Acetaldehyde:NADP+ oxidoreductase (EC 1.2.1.5), encoded by NZ_CP043808_1_1169361_1170830 or NZ_CP043808_1_118565_117186 or NZ_CP043808_1_1243230_1244666.
- H2O + NADP + 6-Oxohexanoate <=> 2 H+ + NADPH + Adipate in the cytosol. 6-Oxohexanoate:NADP oxidoreductase (EC 1.2.1.4), encoded by NZ_CP043808_1_1169361_1170830 or NZ_CP043808_1_118526_117180 or NZ_CP043808_1_1233595_1234986 or NZ_CP043808_1_1243209_1244648.

4-aminobutanoate degradation IV
- H2O + NAD + 4-Oxobutanoate => 2 H+ + NADH + Succinate in the cytosol. Succinate-semialdehyde:NAD+ oxidoreductase (EC 1.2.1.24), encoded by NZ_CP043808_1_1169361_1170830 or NZ_CP043808_1_118565_117198 or NZ_CP043808_1_1233613_1234986 or NZ_CP043808_1_1243230_1244666.

4-aminobutanoate degradation I
- H2O + NAD + 4-Oxobutanoate => 2 H+ + NADH + Succinate in the cytosol. Succinate-semialdehyde:NAD+ oxidoreductase (EC 1.2.1.24), encoded by NZ_CP043808_1_1169361_1170830 or NZ_CP043808_1_118565_117198 or NZ_CP043808_1_1233613_1234986 or NZ_CP043808_1_1243230_1244666.
- 2-Oxoglutarate + beta-Alanine <=> L-Glutamate + 3-Oxopropanoate in the cytosol. beta-alanine:2-oxoglutarate aminotransferase (EC 2.6.1.120), encoded by NZ_CP043808_1_2898591_2897323.

N-methylpyrrolidone degradation
- H2O + NAD + 4-Oxobutanoate => 2 H+ + NADH + Succinate in the cytosol. Succinate-semialdehyde:NAD+ oxidoreductase (EC 1.2.1.24), encoded by NZ_CP043808_1_1169361_1170830 or NZ_CP043808_1_118565_117198 or NZ_CP043808_1_1233613_1234986 or NZ_CP043808_1_1243230_1244666.

4-hydroxyphenylacetate degradation
- H2O + NADP + 4-Oxobutanoate => 2 H+ + NADPH + Succinate in the cytosol. Succinate-semialdehyde:NADP+ oxidoreductase (EC 1.2.1.79), encoded by NZ_CP043808_1_1169361_1170830 or NZ_CP043808_1_118565_117198 or NZ_CP043808_1_1233613_1234986 or NZ_CP043808_1_1243230_1244666.
- H2O + NAD + 5-Carboxymethyl-2-hydroxymuconic semialdehyde <=> 2 H+ + NADH + 5-Carboxymethyl-2-hydroxymuconate in the cytosol. 5-carboxymethyl-2-hydroxymuconic-semialdehyde:NAD+ oxidoreductase (EC 1.2.1.60), encoded by NZ_CP043808_1_1169361_1170830 or NZ_CP043808_1_118565_117198 or NZ_CP043808_1_1243224_1244609.

nicotine degradation I (pyridine pathway)
- H2O + NADP + 4-Oxobutanoate => 2 H+ + NADPH + Succinate in the cytosol. Succinate-semialdehyde:NADP+ oxidoreductase (EC 1.2.1.79), encoded by NZ_CP043808_1_1169361_1170830 or NZ_CP043808_1_118565_117198 or NZ_CP043808_1_1233613_1234986 or NZ_CP043808_1_1243230_1244666.
- 2-Oxoglutarate + beta-Alanine <=> L-Glutamate + 3-Oxopropanoate in the cytosol. beta-alanine:2-oxoglutarate aminotransferase (EC 2.6.1.120), encoded by NZ_CP043808_1_2898591_2897323.

4-aminobutanoate degradation II
- H2O + NADP + 4-Oxobutanoate => 2 H+ + NADPH + Succinate in the cytosol. Succinate-semialdehyde:NADP+ oxidoreductase (EC 1.2.1.79), encoded by NZ_CP043808_1_1169361_1170830 or NZ_CP043808_1_118565_117198 or NZ_CP043808_1_1233613_1234986 or NZ_CP043808_1_1243230_1244666.
- 2-Oxoglutarate + beta-Alanine <=> L-Glutamate + 3-Oxopropanoate in the cytosol. beta-alanine:2-oxoglutarate aminotransferase (EC 2.6.1.120), encoded by NZ_CP043808_1_2898591_2897323.

nicotine degradation II (pyrrolidine pathway)
- H2O + NADP + 4-Oxobutanoate => 2 H+ + NADPH + Succinate in the cytosol. Succinate-semialdehyde:NADP+ oxidoreductase (EC 1.2.1.79), encoded by NZ_CP043808_1_1169361_1170830 or NZ_CP043808_1_118565_117198 or NZ_CP043808_1_1233613_1234986 or NZ_CP043808_1_1243230_1244666.

jadomycin biosynthesis
- ATP + H2CO3 + Acetyl-CoA => Phosphate + H+ + ADP + Malonyl-CoA in the cytosol. Acetyl-CoA:carbon-dioxide ligase (ADP-forming) (EC 6.4.1.2), encoded by NZ_CP043808_1_2273095_2271815 or NZ_CP043808_1_865974_864358.

glycine biosynthesis IV
- L-Threonine => Acetaldehyde + Glycine in the cytosol. L-threonine acetaldehyde-lyase (glycine-forming) (EC 4.1.2.48, 4.1.2.5), no gene assigned.
- L-Allothreonine <=> Acetaldehyde + Glycine in the cytosol. L-Allothreonine acetaldehyde-lyase (EC 4.1.2.48, 4.1.2.5), no gene assigned.

chitin degradation I (archaea)
- H2O + D-Glucosamine phosphate => NH3 + D-fructose-6-phosphate in the cytosol. D-glucosamine-6-phosphate aminohydrolase (ketol isomerizing) (EC 3.5.99.6, 5.3.1.10), encoded by NZ_CP043808_1_1385839_1386564.
- H2O + D-Glucosamine phosphate => NH3 + 6-O-phosphonato-beta-D-fructofuranose in the cytosol. D-glucosamine-6-phosphate aminohydrolase (ketol isomerizing) (EC 3.5.99.6, 5.3.1.10), encoded by NZ_CP043808_1_1385839_1386564.

D-mannose degradation I
- D-mannose-6-phosphate <=> D-fructose-6-phosphate in the cytosol. D-mannose-6-phosphate aldose-ketose-isomerase (EC 5.3.1.8), no gene assigned.
- D-mannose-6-phosphate <=> 6-O-phosphonato-beta-D-fructofuranose in the cytosol. D-mannose-6-phosphate aldose-ketose-isomerase (EC 5.3.1.8), no gene assigned.

mannitol biosynthesis
- D-mannose-6-phosphate <=> D-fructose-6-phosphate in the cytosol. D-mannose-6-phosphate aldose-ketose-isomerase (EC 5.3.1.8), no gene assigned.
- D-mannose-6-phosphate <=> 6-O-phosphonato-beta-D-fructofuranose in the cytosol. D-mannose-6-phosphate aldose-ketose-isomerase (EC 5.3.1.8), no gene assigned.

L-cysteine degradation II
- H2O + L-Cysteine => H+ + Pyruvate + NH3 + H2S in the cytosol. L-Cysteine hydrogen-sulfide-lyase (deaminating; pyruvate-forming) (EC 4.4.1.1, 4.2.1.15), encoded by NZ_CP043808_1_2848723_2850042 or NZ_CP043808_1_2942709_2941543 or NZ_CP043808_1_397214_396249.

nitrate reduction II (assimilatory)
- H+ + NADH + Nitrate => H2O + NAD + Nitrite in the cytosol. nitrite:NAD+ oxidoreductase (EC 1.7.1.1, 1.6.6.1), encoded by NZ_CP043808_1_3169662_3166951.
- 8 H+ + Nitrite + 6 Reducedferredoxin => 2 H2O + NH3 + 6 Oxidizedferredoxin in the cytosol. Ammonia:ferredoxin oxidoreductase (EC 1.7.7.1), no gene assigned.

nitroethane degradation
- H+ + H2O2 + Acetaldehyde + Nitrite <=> H2O + O2 + Nitroethane in the cytosol. Nitroethane:oxygen oxidoreductase (EC 1.7.3.1), no gene assigned.

3-oxoadipate degradation
- CoA + 3-Oxoadipyl-CoA => Acetyl-CoA + Succinyl-CoA in the cytosol. Succinyl-CoA:acetyl-CoA C-acyltransferase (EC 2.3.1.9, 2.3.1.16), encoded by NZ_CP043808_1_2551709_2550459 or NZ_CP043808_1_568861_567644.
- Succinyl-CoA + 3-Oxoadipate <=> Succinate + 3-Oxoadipyl-CoA in the cytosol. Succinyl-CoA:3-oxoadipate CoA-transferase (EC 2.8.3.6), no gene assigned.

4-methylcatechol degradation (ortho cleavage)
- CoA + 3-Oxoadipyl-CoA => Acetyl-CoA + Succinyl-CoA in the cytosol. Succinyl-CoA:acetyl-CoA C-acyltransferase (EC 2.3.1.9, 2.3.1.16), encoded by NZ_CP043808_1_2551709_2550459 or NZ_CP043808_1_568861_567644.
- Succinyl-CoA + 3-Oxoadipate <=> Succinate + 3-Oxoadipyl-CoA in the cytosol. Succinyl-CoA:3-oxoadipate CoA-transferase (EC 2.8.3.6), no gene assigned.

CDP-diacylglycerol biosynthesis II
- H+ + NADH + Glycerone-phosphate => NAD + Glycerol-3-phosphate in the cytosol. sn-Glycerol-3-phosphate:NAD+ 2-oxidoreductase (EC 1.1.1.8), encoded by NZ_CP043808_1_2147339_2146347.
- H+ + NADPH + Glycerone-phosphate => NADP + Glycerol-3-phosphate in the cytosol. sn-Glycerol-3-phosphate:NADP+ 2-oxidoreductase (EC 1.1.1.94), encoded by NZ_CP043808_1_2147339_2146347.

CDP-diacylglycerol biosynthesis I
- H+ + NADH + Glycerone-phosphate => NAD + Glycerol-3-phosphate in the cytosol. sn-Glycerol-3-phosphate:NAD+ 2-oxidoreductase (EC 1.1.1.8), encoded by NZ_CP043808_1_2147339_2146347.
- H+ + NADPH + Glycerone-phosphate => NADP + Glycerol-3-phosphate in the cytosol. sn-Glycerol-3-phosphate:NADP+ 2-oxidoreductase (EC 1.1.1.94), encoded by NZ_CP043808_1_2147339_2146347.

CDP-diacylglycerol biosynthesis III
- H+ + NADH + Glycerone-phosphate => NAD + Glycerol-3-phosphate in the cytosol. sn-Glycerol-3-phosphate:NAD+ 2-oxidoreductase (EC 1.1.1.8), encoded by NZ_CP043808_1_2147339_2146347.
- H+ + NADPH + Glycerone-phosphate => NADP + Glycerol-3-phosphate in the cytosol. sn-Glycerol-3-phosphate:NADP+ 2-oxidoreductase (EC 1.1.1.94), encoded by NZ_CP043808_1_2147339_2146347.

phosphatidate biosynthesis (yeast)
- H+ + NADH + Glycerone-phosphate => NAD + Glycerol-3-phosphate in the cytosol. sn-Glycerol-3-phosphate:NAD+ 2-oxidoreductase (EC 1.1.1.8), encoded by NZ_CP043808_1_2147339_2146347.

thiosulfate oxidation I (to tetrathionate)
- 3 H+ + 3 NADPH + Sulfite => 3 H2O + 3 NADP + H2S in the cytosol. hydrogen-sulfide:NADP+ oxidoreductase (EC 1.8.1.2), encoded by NZ_CP043808_1_1509121_1510824 and NZ_CP043808_1_1511597_1513396.

mannitol cycle
- NAD + D-Mannitol <=> H+ + NADH + D-Fructose in the cytosol. D-Mannitol:NAD+ 2-oxidoreductase (EC 1.1.1.67), encoded by NZ_CP043808_1_2037802_2039253.

L-cysteine degradation III
- 2-Oxoglutarate + L-Cysteine <=> L-Glutamate + Mercaptopyruvate in the cytosol. L-Cysteine:2-oxoglutarate aminotransferase (EC 2.6.1.1), encoded by NZ_CP043808_1_2527599_2528771.

L-cysteine biosynthesis VIII (Thermococcus kodakarensis)
- O-Acetyl-L-serine + H2S => Acetate + L-Cysteine in the cytosol. O3-acetyl-L-serine:hydrogen-sulfide 2-amino-2-carboxyethyltransferase (EC 2.5.1.47), encoded by NZ_CP043808_1_251513_252016 or NZ_CP043808_1_2893679_2892759.

PWY3
- H2O + Cys-Gly => Glycine + L-Cysteine in the cytosol. L-cysteinylglycine dipeptidase (EC 3.4.11.1, 3.4.1.1), encoded by NZ_CP043808_1_1100331_1098874 or NZ_CP043808_1_2062254_2060890.
- H2O + R-S-Cysteinylglycine <=> H+ + Glycine + R-S-Alanine in the cytosol. rxn12003 (EC 3.4.11.1, 3.4.1.1), encoded by NZ_CP043808_1_1100109_1098874 or NZ_CP043808_1_2062254_2060890.

PWY-8120
- 2-Oxoglutarate + beta-Alanine <=> L-Glutamate + 3-Oxopropanoate in the cytosol. beta-alanine:2-oxoglutarate aminotransferase (EC 2.6.1.120), encoded by NZ_CP043808_1_2898591_2897323.

glycine biosynthesis I
- H2O + Glycine + 5-10-Methylenetetrahydrofolate <=> L-Serine + Tetrahydrofolate in the cytosol. 5,10-Methylenetetrahydrofolate:glycine hydroxymethyltransferase (EC 2.1.2.1), no gene assigned.
- L-Serine + H4MPT => H2O + Glycine + 5,10-Methylenetetrahydromethanopterin in the cytosol. 5,10-methylenetetrahydromethanopterin:glycine hydroxymethyltransferase (EC 2.1.2.1), no gene assigned. Closed in the default model.

photorespiration
- H2O + Glycine + 5-10-Methylenetetrahydrofolate <=> L-Serine + Tetrahydrofolate in the cytosol. 5,10-Methylenetetrahydrofolate:glycine hydroxymethyltransferase (EC 2.1.2.1), no gene assigned.
- L-Serine + H4MPT => H2O + Glycine + 5,10-Methylenetetrahydromethanopterin in the cytosol. 5,10-methylenetetrahydromethanopterin:glycine hydroxymethyltransferase (EC 2.1.2.1), no gene assigned. Closed in the default model.

pyrimidine nucleobases salvage I
- PRPP + Uracil => PPi + H+ + UMP in the cytosol. UMP:diphosphate phospho-alpha-D-ribosyltransferase (EC 2.4.2.9), encoded by NZ_CP043808_1_2875846_2876478.

anthranilate degradation III (anaerobic)
- ATP + CoA + Anthranilate => PPi + AMP + Anthranilyl-CoA in the cytosol. Anthranilate:CoA ligase (AMP-forming) (EC 6.2.1.32), no gene assigned.
- ATP + CoA + N-Methylanthranilate => PPi + AMP + N-Methylanthraniloyl-CoA in the cytosol. N-Methylanthranilate:CoA ligase (AMP-forming) (EC 6.2.1.32), no gene assigned.

2-heptyl-3-hydroxy-4(1H)-quinolone biosynthesis
- ATP + CoA + Anthranilate => PPi + AMP + Anthranilyl-CoA in the cytosol. Anthranilate:CoA ligase (AMP-forming) (EC 6.2.1.32), no gene assigned.
- ATP + CoA + N-Methylanthranilate => PPi + AMP + N-Methylanthraniloyl-CoA in the cytosol. N-Methylanthranilate:CoA ligase (AMP-forming) (EC 6.2.1.32), no gene assigned.

aurachin RE biosynthesis
- ATP + CoA + Anthranilate => PPi + AMP + Anthranilyl-CoA in the cytosol. Anthranilate:CoA ligase (AMP-forming) (EC 6.2.1.32), no gene assigned.
- ATP + CoA + N-Methylanthranilate => PPi + AMP + N-Methylanthraniloyl-CoA in the cytosol. N-Methylanthranilate:CoA ligase (AMP-forming) (EC 6.2.1.32), no gene assigned.

aurachin A, B, C and D biosynthesis
- ATP + CoA + Anthranilate => PPi + AMP + Anthranilyl-CoA in the cytosol. Anthranilate:CoA ligase (AMP-forming) (EC 6.2.1.32), no gene assigned.
- ATP + CoA + N-Methylanthranilate => PPi + AMP + N-Methylanthraniloyl-CoA in the cytosol. N-Methylanthranilate:CoA ligase (AMP-forming) (EC 6.2.1.32), no gene assigned.

acridone alkaloid biosynthesis
- NH3 + Chorismate => H2O + H+ + Pyruvate + Anthranilate in the cytosol. chorismate pyruvate-lyase (amino-accepting; anthranilate-forming) (EC 4.1.3.27), encoded by NZ_CP043808_1_2829714_2827903.
- L-Glutamine + Chorismate => H+ + Pyruvate + L-Glutamate + Anthranilate in the cytosol. Chorismate pyruvate-lyase (amino-accepting) (EC 4.1.3.27), encoded by NZ_CP043808_1_2829714_2827903.

glycerol degradation II
- NAD + Glycerol <=> H+ + NADH + Glycerone in the cytosol. glycerol:NAD+ 2-oxidoreductase (EC 1.1.1.6), no gene assigned.
- ATP + Glycerone => H+ + ADP + Glycerone-phosphate in the cytosol. ATP:glycerone phosphotransferase (EC 2.7.1.29), no gene assigned.

glycerol degradation V
- NAD + Glycerol <=> H+ + NADH + Glycerone in the cytosol. glycerol:NAD+ 2-oxidoreductase (EC 1.1.1.6), no gene assigned.
- Phosphoenolpyruvate + Glycerone => Pyruvate + Glycerone-phosphate in the cytosol. Phosphoenolpyruvate:glycerone phosphotransferase (EC 2.7.1.121), encoded by NZ_CP043808_1_1992162_1991167.

phosphatidylcholine resynthesis via glycerophosphocholine
- H2O + Glycerophosphocholine => H+ + Choline + Glycerol-3-phosphate in the cytosol. sn-Glycero-3-phosphocholine glycerophosphohydrolase (EC 3.1.4.46), encoded by NZ_CP043808_1_1514780_1513986.
- H2O + Glycerophosphoethanolamine => H+ + Glycerol-3-phosphate + Aminoethanol in the cytosol. sn-Glycero-3-phosphoethanolamine glycerophosphohydrolase (EC 3.1.4.46), encoded by NZ_CP043808_1_1514780_1513986.

phospholipid remodeling (phosphatidylethanolamine, yeast)
- H2O + Glycerophosphocholine => H+ + Choline + Glycerol-3-phosphate in the cytosol. sn-Glycero-3-phosphocholine glycerophosphohydrolase (EC 3.1.4.46), encoded by NZ_CP043808_1_1514780_1513986.
- H2O + Glycerophosphoethanolamine => H+ + Glycerol-3-phosphate + Aminoethanol in the cytosol. sn-Glycero-3-phosphoethanolamine glycerophosphohydrolase (EC 3.1.4.46), encoded by NZ_CP043808_1_1514780_1513986.

PRPP biosynthesis
- ATP + ribose-5-phosphate => H+ + AMP + PRPP in the cytosol. ATP:D-ribose-5-phosphate diphosphotransferase (EC 2.7.6.1), encoded by NZ_CP043808_1_543184_544137.
- ATP + alpha-D-Ribose 5-phosphate => H+ + AMP + PRPP in the cytosol. ATP:D-ribose-5-phosphate diphosphotransferase (EC 2.7.6.1), encoded by NZ_CP043808_1_543184_544137.

5-aminoimidazole ribonucleotide biosynthesis II
- H2O + L-Glutamine + PRPP => PPi + H+ + L-Glutamate + 5-Phosphoribosylamine in the cytosol. 5-phosphoribosylamine:diphosphate phospho-alpha-D-ribosyltransferase (glutamate-amidating) (EC 2.4.2.14), encoded by NZ_CP043808_1_2865938_2864589.
- ATP + 5'-Phosphoribosylformylglycinamidine => Phosphate + H+ + ADP + AIR in the cytosol. 2-(Formamido)-N1-(5-phosphoribosyl)acetamidine cyclo-ligase (ADP-forming) (EC 6.3.3.1), encoded by NZ_CP043808_1_2862091_2861081.

nitric oxide biosynthesis II (mammals)
- ATP + L-Aspartate + Citrulline => PPi + 2 H+ + AMP + L-Argininosuccinate in the cytosol. L-Citrulline:L-aspartate ligase (AMP-forming) (EC 6.3.4.5), encoded by NZ_CP043808_1_2533774_2532284.
- L-Argininosuccinate <=> Fumarate + L-Arginine in the cytosol. 2-(Nomega-L-arginino)succinate arginine-lyase (fumarate-forming) (EC 4.3.2.1), encoded by NZ_CP043808_1_1896987_1896046.

canavanine biosynthesis
- ATP + L-Aspartate + Citrulline => PPi + 2 H+ + AMP + L-Argininosuccinate in the cytosol. L-Citrulline:L-aspartate ligase (AMP-forming) (EC 6.3.4.5), encoded by NZ_CP043808_1_2533774_2532284.
- L-Argininosuccinate <=> Fumarate + L-Arginine in the cytosol. 2-(Nomega-L-arginino)succinate arginine-lyase (fumarate-forming) (EC 4.3.2.1), encoded by NZ_CP043808_1_1896987_1896046.

lactose degradation III
- H2O + LACT => D-Glucose + Galactose in the cytosol. Lactose galactohydrolase (EC 3.2.1.23), encoded by NZ_CP043808_1_1157608_1158999.
- H2O + LACT => Galactose + ALPHA-D-GLUCOSE in the cytosol. Lactose galactohydrolase (EC 3.2.1.23), encoded by NZ_CP043808_1_1157608_1158999.

ascorbate glutathione cycle
- L-Ascorbate + Oxidized glutathione => 2 GSH + Dehydroascorbate in the cytosol. Glutathione:dehydroascorbate oxidoreductase (EC 1.8.5.1), encoded by NZ_CP043808_1_1105992_1106894.

ascorbate recycling (cytosolic)
- L-Ascorbate + Oxidized glutathione => 2 GSH + Dehydroascorbate in the cytosol. Glutathione:dehydroascorbate oxidoreductase (EC 1.8.5.1), encoded by NZ_CP043808_1_1105992_1106894.

cannabinoid biosynthesis
- ATP + CoA + Butyrate => PPi + H+ + AMP + Butyryl-CoA in the cytosol. Butanoate:CoA ligase (AMP-forming) (EC 6.2.1.3), encoded by NZ_CP043808_1_2898746_2900320.

AC-BUT-COATRANS
- Acetate + Butyryl-CoA <=> Acetyl-CoA + Butyrate in the cytosol. Butanoyl-CoA:acetate CoA-transferase (EC 2.8.3.1, 2.8.3.8), encoded by NZ_CP043808_1_877551_876949 and NZ_CP043808_1_878393_877638.

aldoxime degradation
- H2O + Nicotinamide => NH3 + Niacin in the cytosol. Nicotinamide amidohydrolase (EC 3.5.1.19), no gene assigned.

4-hydroxymandelate degradation
- H2O + NAD + p-Hydroxybenzaldehyde <=> 2 H+ + NADH + 4-Hydroxybenzoate in the cytosol. 4-hydroxybenzaldehyde:NAD+ oxidoreductase (EC 1.2.1.28), encoded by NZ_CP043808_1_1169346_1170803 or NZ_CP043808_1_118565_117198 or NZ_CP043808_1_1243230_1244666.
- H2O + NAD + 3-Hydroxybenzaldehyde <=> 2 H+ + NADH + 3-Hydroxybenzoate in the cytosol. 3-hydroxybenzaldehyde:NAD+ oxidoreductase (EC 1.2.1.28), encoded by NZ_CP043808_1_1169346_1170803 or NZ_CP043808_1_118565_117198 or NZ_CP043808_1_1243230_1244666.

4-hydroxybenzoate biosynthesis IV (plants)
- H2O + NAD + p-Hydroxybenzaldehyde <=> 2 H+ + NADH + 4-Hydroxybenzoate in the cytosol. 4-hydroxybenzaldehyde:NAD+ oxidoreductase (EC 1.2.1.28), encoded by NZ_CP043808_1_1169346_1170803 or NZ_CP043808_1_118565_117198 or NZ_CP043808_1_1243230_1244666.
- H2O + NAD + 3-Hydroxybenzaldehyde <=> 2 H+ + NADH + 3-Hydroxybenzoate in the cytosol. 3-hydroxybenzaldehyde:NAD+ oxidoreductase (EC 1.2.1.28), encoded by NZ_CP043808_1_1169346_1170803 or NZ_CP043808_1_118565_117198 or NZ_CP043808_1_1243230_1244666.

phenol degradation II (anaerobic)
- ATP + CoA + 4-Hydroxybenzoate => PPi + AMP + 4-Hydroxybenzoyl-CoA in the cytosol. 4-Hydroxybenzoate:CoA ligase (AMP-forming) (EC 6.2.1.27), no gene assigned.

4-coumarate degradation (anaerobic)
- ATP + CoA + 4-Hydroxybenzoate => PPi + AMP + 4-Hydroxybenzoyl-CoA in the cytosol. 4-Hydroxybenzoate:CoA ligase (AMP-forming) (EC 6.2.1.27), no gene assigned.
- ATP + CoA + Ferulate => PPi + H+ + AMP + Feruloyl-CoA in the cytosol. Ferulate:CoA ligase (AMP-forming) (EC 6.2.1.34), encoded by NZ_CP043808_1_105929_107392 or NZ_CP043808_1_2447642_2446161 or NZ_CP043808_1_2898761_2900296.

CMP-2-keto-3-deoxy-D-glycero-D-galacto-nononate biosynthesis
- ATP + D-Mannose => H+ + ADP + D-mannose-6-phosphate in the cytosol. ATP:D-mannose 6-phosphotransferase (EC 2.7.1.7), no gene assigned.

ethylene glycol degradation
- H2O + NAD + Glycolaldehyde <=> 2 H+ + NADH + Glycolate in the cytosol. glycolaldehyde:NAD+ oxidoreductase (EC 1.2.1.21), encoded by NZ_CP043808_1_1169361_1170830 or NZ_CP043808_1_118565_117186 or NZ_CP043808_1_1243230_1244666.
- H2O + NAD + L-Lactaldehyde => 2 H+ + NADH + L-Lactate in the cytosol. (S)-lactaldehyde:NAD+ oxidoreductase (EC 1.2.1.21), encoded by NZ_CP043808_1_1169361_1170830 or NZ_CP043808_1_118565_117186 or NZ_CP043808_1_1243230_1244666.

mevalonate degradation
- HMG-CoA => Acetyl-CoA + Acetoacetate in the cytosol. (S)-3-hydroxy-3-methylglutaryl-CoA acetoacetate-lyase (acetyl-CoA-forming) (EC 4.1.3.4), encoded by NZ_CP043808_1_2639654_2638770.
- 3-Hydroxy-3-(4-methylpent-3-en-1-yl)glutaryl-CoA <=> Acetate + 7-Methyl-3-oxo-6-octenoyl-CoA in the cytosol. 3-hydroxy-3-(4-methylpent-3-en-1-yl)glutaryl-CoA acetate-lyase (7-methyl-3-oxooct-6-enoyl-CoA-forming) (EC 4.1.3.4), encoded by NZ_CP043808_1_2639654_2638770.

UDP-alpha-D-galacturonate biosynthesis I (from UDP-D-glucuronate)
- UDPglucuronate <=> UDPgalacturonate in the cytosol. UDPglucuronate 4-epimerase (EC 5.1.3.6), no gene assigned.

L-ascorbate biosynthesis V (euglena, D-galacturonate pathway)
- UDPglucuronate <=> UDPgalacturonate in the cytosol. UDPglucuronate 4-epimerase (EC 5.1.3.6), no gene assigned.

L-citrulline degradation
- Carbamoylphosphate + Ornithine => Phosphate + H+ + Citrulline in the cytosol. Carbamoyl-phosphate:L-ornithine carbamoyltransferase (EC 2.1.3.3), encoded by NZ_CP043808_1_512298_513299.

S-methyl-5'-thioadenosine degradation II
- Phosphate + 5-Methylthioadenosine <=> Adenine + methylthioribose-1-phosphate in the cytosol. S-methyl-5'-thioadenosine:phosphate S-methyl-5-thio-alpha-D-ribosyl-transferase (EC 2.4.2.28), no gene assigned.
- Phosphate + 5'-Deoxyadenosine => Adenine + 5-Deoxyribose-1-phosphate in the cytosol. 5-deoxyadenosine phosphorylase (EC 2.4.2.28), no gene assigned.

5'-deoxyadenosine degradation I
- Phosphate + 5-Methylthioadenosine <=> Adenine + methylthioribose-1-phosphate in the cytosol. S-methyl-5'-thioadenosine:phosphate S-methyl-5-thio-alpha-D-ribosyl-transferase (EC 2.4.2.28), no gene assigned.
- Phosphate + 5'-Deoxyadenosine => Adenine + 5-Deoxyribose-1-phosphate in the cytosol. 5-deoxyadenosine phosphorylase (EC 2.4.2.28), no gene assigned.

benzoate degradation II (aerobic and anaerobic)
- ATP + CoA + Benzoate => PPi + H+ + AMP + Benzoyl-CoA in the cytosol. Benzoate:CoA ligase (AMP-forming) (EC 6.2.1.25), no gene assigned.

aminopropanol phosphate biosynthesis II
- NAD + L-Threonine => H+ + NADH + L-2-Amino-acetoacetate in the cytosol. L-Threonine:NAD+ oxidoreductase (EC 1.1.1.103), encoded by NZ_CP043808_1_740857_739808.

UDP-beta-L-arabinose biosynthesis I (from UDP-alpha-D-xylose)
- UDP-L-arabinose <=> UDP-xylose in the cytosol. UDP-L-arabinose 4-epimerase (EC 5.1.3.5), encoded by NZ_CP043808_1_221190_220180.

sphingolipid biosynthesis (plants)
- UDP-glucose + Ceramide <=> UDP + Glucocerebroside in the cytosol. UDPglucose:N-acylsphingosine D-glucosyltransferase (EC 2.4.1.80), encoded by NZ_CP043808_1_875952_876896.

ganglio-series glycosphingolipids biosynthesis
- UDP-glucose + Ceramide <=> UDP + Glucocerebroside in the cytosol. UDPglucose:N-acylsphingosine D-glucosyltransferase (EC 2.4.1.80), encoded by NZ_CP043808_1_875952_876896.

globo-series glycosphingolipids biosynthesis
- UDP-glucose + Ceramide <=> UDP + Glucocerebroside in the cytosol. UDPglucose:N-acylsphingosine D-glucosyltransferase (EC 2.4.1.80), encoded by NZ_CP043808_1_875952_876896.

lacto-series glycosphingolipids biosynthesis
- UDP-glucose + Ceramide <=> UDP + Glucocerebroside in the cytosol. UDPglucose:N-acylsphingosine D-glucosyltransferase (EC 2.4.1.80), encoded by NZ_CP043808_1_875952_876896.

neolacto-series glycosphingolipids biosynthesis
- UDP-glucose + Ceramide <=> UDP + Glucocerebroside in the cytosol. UDPglucose:N-acylsphingosine D-glucosyltransferase (EC 2.4.1.80), encoded by NZ_CP043808_1_875952_876896.

Rapoport-Luebering glycolytic shunt
- H2O + DPG => Phosphate + 2 H+ + 3-Phosphoglycerate in the cytosol. 2,3-bisphospho-D-glycerate 2-phosphohydrolase (EC 5.4.2.11, 3.1.3.13), encoded by NZ_CP043808_1_2774420_2773683.
- 2-Phospho-D-glycerate <=> 3-Phosphoglycerate in the cytosol. 2-Phospho-D-glycerate 2,3-phosphomutase (EC 5.4.2.11, 3.1.3.13), encoded by NZ_CP043808_1_2774420_2773683.

methylamine degradation II
- ATP + L-Glutamate + Methanamine => Phosphate + H+ + ADP + N5-Methyl-L-glutamine in the cytosol. L-Glutamate:methylamine ligase (ADP-forming) (EC 6.3.4.12), encoded by NZ_CP043808_1_1919728_1918412.

D-arabitol degradation
- NAD + D-Lyxitol <=> H+ + NADH + D-Lyxulose in the cytosol. D-arabinitol:NAD 4-oxidoreductase (EC 1.1.1.11), no gene assigned.
- ATP + D-Lyxulose => H+ + ADP + D-Xylulose5-phosphate in the cytosol. ATP:D-xylulose 5-phosphotransferase (EC 2.7.1.17), no gene assigned.

xylitol degradation
- NAD + Xylitol <=> H+ + NADH + D-Lyxulose in the cytosol. Xylitol:NAD+ 2-oxidoreductase (D-xylulose-forming) (EC 1.1.1.9), no gene assigned.
- ATP + D-Lyxulose => H+ + ADP + D-Xylulose5-phosphate in the cytosol. ATP:D-xylulose 5-phosphotransferase (EC 2.7.1.17), no gene assigned.